Achromobacter xylosoxidans GCA_008432465.1 (cristalzucsd/Achromobacter_xylosoxidans): Glycerophospholipid metabolism (part 2 of 2)
Organism: Achromobacter xylosoxidans
159 reactions and 31 genes.
The model file names no subsystems; reactions are grouped by the subsystem or pathway that their identifiers have in BiGG, VMH, KEGG or MetaCyc, so a group may be only a fragment of its pathway.

82. Phosphatidylglycerol phosphate phosphatase (periplasm, n-C18:0), EC 3.1.3.27
   H2O + Phosphatidylglycerophosphate (dioctadecanoyl, n-C18:0) => Phosphatidylglycerol (dioctadecanoyl, n-C18:0) + Phosphate  (periplasm)
   Genes: G_QEQ25380__46__1 [QEQ25380.1]

83. Lysophospholipase L2 (2-acylglycerophosphotidate, n-C14:1), EC 3.1.1.5
   2-tetradec-7-enoyl-sn-glycerol 3-phosphate + H2O => 2 H+ + Glycerol 3-phosphate + Tetradecenoate (n-C14:1)  (cytoplasm)
   Genes: G_QEQ21311__46__1 [QEQ21311.1]

84. 2-acyl-glycerophospho-ethanolamine acyltransferase (n-C14:1)
   ATP + Tetradecenoate (n-C14:1) + 2-Acyl-sn-glycero-3-phosphoethanolamine (n-C14:1) => Phosphatidylethanolamine (ditetradec-7-enoyl, n-C14:1) + Diphosphate + AMP  (cytoplasm)
   Genes: G_QEQ21430__46__1 [QEQ21430.1]

85. 2-acyl-glycerophospho-glycerol acyltransferase (n-C14:1)
   ATP + 2-Acyl-sn-glycero-3-phosphoglycerol (n-C14:1) + Tetradecenoate (n-C14:1) => Diphosphate + Phosphatidylglycerol (ditetradec-7-enoyl, n-C14:1) + AMP  (cytoplasm)
   Genes: G_QEQ21644__46__1 [QEQ21644.1] or G_QEQ24584__46__1 [QEQ24584.1] or G_QEQ24826__46__1 [QEQ24826.1] or G_QEQ23796__46__1 [QEQ23796.1] or G_QEQ24997__46__1 [QEQ24997.1] or G_QEQ21430__46__1 [QEQ21430.1]

86. Glycerophosphodiester phosphodiesterase (Glycerophosphoserine), EC 3.1.4.46
   Glycerophosphoserine + H2O => H+ + Glycerol 3-phosphate + L-Serine  (cytoplasm)
   Genes: G_QEQ23196__46__1 [QEQ23196.1]

87. Phosphatidylserine decarboxylase (n-C14:0)
   H+ + Phosphatidylserine (ditetradecanoyl, n-C14:0) => Phosphatidylethanolamine (ditetradecanoyl, n-C14:0) + CO2  (cytoplasm)
   Genes: G_QEQ23310__46__1 [QEQ23310.1]

88. Lysophospholipase L1 (2-acylglycerophosphotidate, n-C14:1) (periplasm), EC 3.1.1.5
   H2O + 1-tetradec-7-enoyl-sn-glycerol 3-phosphate => H+ + Tetradecenoate (n-C14:1) + Glycerol 3-phosphate  (periplasm)
   Genes: G_QEQ21311__46__1 [QEQ21311.1]

89. Lysophospholipase L1 (2-acylglycerophosphotidate, n-C18:0) (periplasm), EC 3.1.1.5
   1-octadecanoyl-sn-glycerol 3-phosphate + H2O => H+ + Octadecanoate (n-C18:0) + Glycerol 3-phosphate  (periplasm)
   Genes: G_QEQ21311__46__1 [QEQ21311.1]

90. Phosphatidylglycerol phosphate phosphatase (periplasm, n-C14:0), EC 3.1.3.27
   H2O + Phosphatidylglycerophosphate (didodecanoyl, n-C12:0) => Phosphatidylglycerol (didodecanoyl, n-C12:0) + Phosphate  (periplasm)
   Genes: G_QEQ25380__46__1 [QEQ25380.1]

91. Phosphatidylglycerol phosphate phosphatase (periplasm, n-C18:1), EC 3.1.3.27
   H2O + Phosphatidylglycerophosphate (dioctadec-11-enoyl, n-C18:1) => Phosphatidylglycerol (dioctadec-11-enoyl, n-C18:1) + Phosphate  (periplasm)
   Genes: G_QEQ25380__46__1 [QEQ25380.1]

92. Lysophospholipase L2 (2-acylglycerophosphoethanolamine, n-C16:0), EC 3.1.1.5
   2-Acyl-sn-glycero-3-phosphoethanolamine (n-C16:0) + H2O => H+ + Sn-Glycero-3-phosphoethanolamine + Hexadecanoate (n-C16:0)  (cytoplasm)
   Genes: G_QEQ21311__46__1 [QEQ21311.1]

93. 2-acyl-glycerophospho-ethanolamine acyltransferase (n-C16:0), EC 2.3.1.40
   ATP + 2-Acyl-sn-glycero-3-phosphoethanolamine (n-C16:0) + Hexadecanoate (n-C16:0) => Diphosphate + Phosphatidylethanolamine (dihexadecanoyl, n-C16:0) + AMP  (cytoplasm)
   Genes: G_QEQ21644__46__1 [QEQ21644.1] or G_QEQ24584__46__1 [QEQ24584.1] or G_QEQ24826__46__1 [QEQ24826.1] or G_QEQ23796__46__1 [QEQ23796.1] or G_QEQ24997__46__1 [QEQ24997.1] or G_QEQ21430__46__1 [QEQ21430.1]

94. 2-acyl-glycerophospho-glycerol acyltransferase (n-C16:0)
   ATP + 2-Acyl-sn-glycero-3-phosphoglycerol (n-C16:0) + Hexadecanoate (n-C16:0) => Diphosphate + Phosphatidylglycerol (dihexadecanoyl, n-C16:0) + AMP  (cytoplasm)
   Genes: G_QEQ21430__46__1 [QEQ21430.1]

95. Diacylglycerol kinase (n-C14:0)
   ATP + 1,2-Diacyl-sn-glycerol (ditetradecanoyl, n-C14:0) => H+ + ADP + 1,2-ditetradecanoyl-sn-glycerol 3-phosphate  (cytoplasm)
   Genes: G_QEQ25376__46__1 [QEQ25376.1]

96. Diacylglycerol kinase (n-C16:0), EC 2.7.1.107
   ATP + 1,2-Diacyl-sn-glycerol (dihexadecanoyl, n-C16:0) => 1,2-dihexadecanoyl-sn-glycerol 3-phosphate + H+ + ADP  (cytoplasm)
   Genes: G_QEQ25376__46__1 [QEQ25376.1]

97. Diacylglycerol kinase (n-C14:1)
   ATP + 1,2-Diacyl-sn-glycerol (ditetradec-7-enoyl, n-C14:1) => H+ + 1,2-ditetradec-7-enoyl-sn-glycerol 3-phosphate + ADP  (cytoplasm)
   Genes: G_QEQ25376__46__1 [QEQ25376.1]

98. Diacylglycerol kinase (n-C16:1)
   ATP + 1,2-Diacyl-sn-glycerol (dihexadec-9-enoyl, n-C16:1) => H+ + ADP + 1,2-dihexadec-9-enoyl-sn-glycerol 3-phosphate  (cytoplasm)
   Genes: G_QEQ25376__46__1 [QEQ25376.1]

99. Phosphatidylglycerol phosphate phosphatase (periplasm, n-C16:1), EC 3.1.3.27
   H2O + Phosphatidylglycerophosphate (dihexadec-9-enoyl, n-C16:1) => Phosphatidylglycerol (dihexadec-9-enoyl, n-C16:1) + Phosphate  (periplasm)
   Genes: G_QEQ25380__46__1 [QEQ25380.1]

100. Diacylglycerol kinase (n-C18:0)
   ATP + 1,2-Diacyl-sn-glycerol (dioctadecanoyl, n-C18:0) => H+ + ADP + 1,2-dioctadecanoyl-sn-glycerol 3-phosphate  (cytoplasm)
   Genes: G_QEQ25376__46__1 [QEQ25376.1]

101. Diacylglycerol kinase (n-C18:1)
   ATP + 1,2-Diacyl-sn-glycerol (dioctadec-11-enoyl, n-C18:1) => H+ + 1,2-dioctadec-11-enoyl-sn-glycerol 3-phosphate + ADP  (cytoplasm)
   Genes: G_QEQ25376__46__1 [QEQ25376.1]

102. Lysophospholipase L1 (2-acylglycerophosphotidate, n-C12:0) (periplasm), EC 3.1.1.5
   1-dodecanoyl-sn-glycerol 3-phosphate + H2O => H+ + Dodecanoate (n-C12:0) + Glycerol 3-phosphate  (periplasm)
   Genes: G_QEQ21311__46__1 [QEQ21311.1]

103. Lysophospholipase L1 (2-acylglycerophosphotidate, n-C14:0) (periplasm), EC 3.1.1.5
   H2O + 1-tetradecanoyl-sn-glycerol 3-phosphate => H+ + Tetradecanoate (n-C14:0) + Glycerol 3-phosphate  (periplasm)
   Genes: G_QEQ21311__46__1 [QEQ21311.1]

104. Lysophospholipase L2 (2-acylglycerophosphotidate, n-C12:0), EC 3.1.1.5
   2-dodecanoyl-sn-glycerol 3-phosphate + H2O => 2 H+ + Glycerol 3-phosphate + Dodecanoate (n-C12:0)  (cytoplasm)
   Genes: G_QEQ21311__46__1 [QEQ21311.1]

105. 2-acyl-glycerophospho-ethanolamine acyltransferase (n-C12:0)
   2-Acyl-sn-glycero-3-phosphoethanolamine (n-C12:0) + ATP + Dodecanoate (n-C12:0) => Phosphatidylethanolamine (didodecanoyl, n-C12:0) + Diphosphate + AMP  (cytoplasm)
   Genes: G_QEQ21644__46__1 [QEQ21644.1] or G_QEQ24584__46__1 [QEQ24584.1] or G_QEQ24826__46__1 [QEQ24826.1] or G_QEQ23796__46__1 [QEQ23796.1] or G_QEQ24997__46__1 [QEQ24997.1] or G_QEQ21430__46__1 [QEQ21430.1]

106. 2-acyl-glycerophospho-glycerol acyltransferase (n-C12:0)
   2-Acyl-sn-glycero-3-phosphoglycerol (n-C12:0) + ATP + Dodecanoate (n-C12:0) => Phosphatidylglycerol (didodecanoyl, n-C12:0) + Diphosphate + AMP  (cytoplasm)
   Genes: G_QEQ21644__46__1 [QEQ21644.1] or G_QEQ24584__46__1 [QEQ24584.1] or G_QEQ24826__46__1 [QEQ24826.1] or G_QEQ23796__46__1 [QEQ23796.1] or G_QEQ24997__46__1 [QEQ24997.1] or G_QEQ21430__46__1 [QEQ21430.1]

107. Lysophospholipase L1 (2-acylglycerophosphotidate, n-C16:1) (periplasm)
   H2O + 1-hexadec-9-enoyl-sn-glycerol 3-phosphate => H+ + Glycerol 3-phosphate + Hexadecenoate (n-C16:1)  (periplasm)
   Genes: G_QEQ21311__46__1 [QEQ21311.1]

108. Lysophospholipase L1 (2-acylglycerophosphotidate, n-C16:0) (periplasm), EC 3.1.1.5
   H2O + 1-hexadecanoyl-sn-glycerol 3-phosphate => Hexadecanoate (n-C16:0) + H+ + Glycerol 3-phosphate  (periplasm)
   Genes: G_QEQ21311__46__1 [QEQ21311.1]

109. Lysophospholipase L2 (2-acylglycerophosphotidate, n-C14:0), EC 3.1.1.5
   2-tetradecanoyl-sn-glycerol 3-phosphate + H2O => 2 H+ + Glycerol 3-phosphate + Tetradecanoate (n-C14:0)  (cytoplasm)
   Genes: G_QEQ21311__46__1 [QEQ21311.1]

110. 2-acyl-glycerophospho-ethanolamine acyltransferase (n-C14:0)
   2-Acyl-sn-glycero-3-phosphoethanolamine (n-C14:0) + ATP + Tetradecanoate (n-C14:0) => Diphosphate + Phosphatidylethanolamine (ditetradecanoyl, n-C14:0) + AMP  (cytoplasm)
   Genes: G_QEQ21644__46__1 [QEQ21644.1] or G_QEQ24584__46__1 [QEQ24584.1] or G_QEQ24826__46__1 [QEQ24826.1] or G_QEQ23796__46__1 [QEQ23796.1] or G_QEQ24997__46__1 [QEQ24997.1] or G_QEQ21430__46__1 [QEQ21430.1]

111. 2-acyl-glycerophospho-glycerol acyltransferase (n-C14:0)
   ATP + Tetradecanoate (n-C14:0) + 2-Acyl-sn-glycero-3-phosphoglycerol (n-C14:0) => Diphosphate + AMP + Phosphatidylglycerol (ditetradecanoyl, n-C14:0)  (cytoplasm)
   Genes: G_QEQ21644__46__1 [QEQ21644.1] or G_QEQ24584__46__1 [QEQ24584.1] or G_QEQ24826__46__1 [QEQ24826.1] or G_QEQ23796__46__1 [QEQ23796.1] or G_QEQ24997__46__1 [QEQ24997.1] or G_QEQ21430__46__1 [QEQ21430.1]

112. Lysophospholipase L2 (2-acylglycerophosphotidate, n-C16:0), EC 3.1.1.5
   2-hexadecanoyl-sn-glycerol 3-phosphate + H2O => 2 H+ + Glycerol 3-phosphate + Hexadecanoate (n-C16:0)  (cytoplasm)
   Genes: G_QEQ21311__46__1 [QEQ21311.1]

113. Lysophospholipase L2 (2-acylglycerophosphotidate, n-C16:1)
   H2O + 2-hexadec-9-enoyl-sn-glycerol 3-phosphate => 2 H+ + Hexadecenoate (n-C16:1) + Glycerol 3-phosphate  (cytoplasm)
   Genes: G_QEQ21311__46__1 [QEQ21311.1]

114. 2-acyl-glycerophospho-ethanolamine acyltransferase (n-C16:1)
   Hexadecenoate (n-C16:1) + ATP + 2-Acyl-sn-glycero-3-phosphoethanolamine (n-C16:1) => Diphosphate + Phosphatidylethanolamine (dihexadec-9enoyl, n-C16:1) + AMP  (cytoplasm)
   Genes: G_QEQ21430__46__1 [QEQ21430.1]

115. 2-acyl-glycerophospho-glycerol acyltransferase (n-C16:1)
   Hexadecenoate (n-C16:1) + ATP + 2-Acyl-sn-glycero-3-phosphoglycerol (n-C16:1) => Phosphatidylglycerol (dihexadec-9-enoyl, n-C16:1) + Diphosphate + AMP  (cytoplasm)
   Genes: G_QEQ21644__46__1 [QEQ21644.1] or G_QEQ24584__46__1 [QEQ24584.1] or G_QEQ24826__46__1 [QEQ24826.1] or G_QEQ23796__46__1 [QEQ23796.1] or G_QEQ24997__46__1 [QEQ24997.1] or G_QEQ21430__46__1 [QEQ21430.1]

116. Lysophospholipase L2 (2-acylglycerophosphotidate, n-C18:0), EC 3.1.1.5
   2-octadecanoyl-sn-glycerol 3-phosphate + H2O => 2 H+ + Glycerol 3-phosphate + Octadecanoate (n-C18:0)  (cytoplasm)
   Genes: G_QEQ21311__46__1 [QEQ21311.1]

117. Acyl-(acyl carrier protein):phosphate acyltransferase (C14:0)
   H+ + Phosphate + Myristoyl-ACP (n-C14:0ACP) => Tetradecanoyl-phosphate (n-C14:0) + Acyl carrier protein  (cytoplasm)
   Genes: G_QEQ26182__46__1 [QEQ26182.1] and G_QEQ22089__46__1 [QEQ22089.1]

118. Acylphosphatase (C14:0)
   Tetradecanoyl-phosphate (n-C14:0) + H2O => 2 H+ + Phosphate + Tetradecanoate (n-C14:0)  (cytoplasm)
   Genes: G_QEQ20870__46__1 [QEQ20870.1]

119. Acyl-(acyl carrier protein):phosphate acyltransferase (C14:1)
   H+ + Cis-tetradec-7-enoyl-[acyl-carrier protein] (n-C14:1) + Phosphate => Tetradecanoyl-phosphate (n-C14:1) + Acyl carrier protein  (cytoplasm)
   Genes: G_QEQ26182__46__1 [QEQ26182.1] and G_QEQ22089__46__1 [QEQ22089.1]

120. Acylphosphatase (C14:1)
   Tetradecanoyl-phosphate (n-C14:1) + H2O => 2 H+ + Phosphate + Tetradecenoate (n-C14:1)  (cytoplasm)
   Genes: G_QEQ20870__46__1 [QEQ20870.1]

121. Acyl-(acyl carrier protein):phosphate acyltransferase (C16:1)
   H+ + Cis-hexadec-9-enoyl-[acyl-carrier protein] (n-C16:1) + Phosphate => Hexadecanoyl-phosphate (n-C16:1) + Acyl carrier protein  (cytoplasm)
   Genes: G_QEQ22089__46__1 [QEQ22089.1]

122. Acylphosphatase (C16:1)
   Hexadecanoyl-phosphate (n-C16:1) + H2O => 2 H+ + Hexadecenoate (n-C16:1) + Phosphate  (cytoplasm)
   Genes: G_QEQ20870__46__1 [QEQ20870.1]

123. Acyl-(acyl carrier protein):phosphate acyltransferase (C18:0)
   H+ + Phosphate + Octadecanoyl-ACP (n-C18:0ACP) => Octadecanoyl-phosphate (n-C18:0) + Acyl carrier protein  (cytoplasm)
   Genes: G_QEQ22089__46__1 [QEQ22089.1]

124. Acylphosphatase (C18:0)
   H2O + Octadecanoyl-phosphate (n-C18:0) => 2 H+ + Octadecanoate (n-C18:0) + Phosphate  (cytoplasm)
   Genes: G_QEQ20870__46__1 [QEQ20870.1]

125. Acyl-(acyl carrier protein):phosphate acyltransferase (C12:0)
   H+ + Phosphate + Dodecanoyl-ACP (n-C12:0ACP) => Dodecanoly-phosphate (n-C12:0) + Acyl carrier protein  (cytoplasm)
   Genes: G_QEQ22089__46__1 [QEQ22089.1] and G_QEQ26182__46__1 [QEQ26182.1]

126. Acylphosphatase (C12:0)
   Dodecanoly-phosphate (n-C12:0) + H2O => 2 H+ + Phosphate + Dodecanoate (n-C12:0)  (cytoplasm)
   Genes: G_QEQ20870__46__1 [QEQ20870.1]

127. Acyl-(acyl carrier protein):phosphate acyltransferase (C16:0)
   H+ + Phosphate + Palmitoyl-ACP (n-C16:0ACP) => Hexadecanoyl-phosphate (n-C16:0) + Acyl carrier protein  (cytoplasm)
   Genes: G_QEQ26182__46__1 [QEQ26182.1] and G_QEQ22089__46__1 [QEQ22089.1]

128. Acylphosphatase (C16:0)
   Hexadecanoyl-phosphate (n-C16:0) + H2O => 2 H+ + Phosphate + Hexadecanoate (n-C16:0)  (cytoplasm)
   Genes: G_QEQ20870__46__1 [QEQ20870.1]

129. Acyl-(acyl carrier protein):phosphate acyltransferase (C18:1)
   H+ + Phosphate + Cis-octadec-11-enoyl-[acyl-carrier protein] (n-C18:1) => Octadecanoyl-phosphate (n-C18:1) + Acyl carrier protein  (cytoplasm)
   Genes: G_QEQ26182__46__1 [QEQ26182.1] and G_QEQ22089__46__1 [QEQ22089.1]

130. Acylphosphatase (C18:1)
   H2O + Octadecanoyl-phosphate (n-C18:1) => 2 H+ + Octadecenoate (n-C18:1) + Phosphate  (cytoplasm)
   Genes: G_QEQ20870__46__1 [QEQ20870.1]

131. 2-acyl-glycerophospho-glycerol acyltransferase (n-C18:1)
   Octadecenoate (n-C18:1) + ATP + 2-Acyl-sn-glycero-3-phosphoglycerol (n-C18:1) => Diphosphate + Phosphatidylglycerol (dioctadec-11-enoyl, n-C18:1) + AMP  (cytoplasm)
   Genes: G_QEQ21430__46__1 [QEQ21430.1]

132. 2-acyl-glycerophospho-ethanolamine acyltransferase (n-C18:1)
   Octadecenoate (n-C18:1) + ATP + 2-Acyl-sn-glycero-3-phosphoethanolamine (n-C18:1) => Phosphatidylethanolamine (dioctadec-11-enoyl, n-C18:1) + Diphosphate + AMP  (cytoplasm)
   Genes: G_QEQ21644__46__1 [QEQ21644.1] or G_QEQ24584__46__1 [QEQ24584.1] or G_QEQ24826__46__1 [QEQ24826.1] or G_QEQ23796__46__1 [QEQ23796.1] or G_QEQ24997__46__1 [QEQ24997.1] or G_QEQ21430__46__1 [QEQ21430.1]

133. Lysophospholipase L1 (2-acylglycerophosphotidate, n-C18:1) (periplasm)
   H2O + 1-octadec-11-enoyl-sn-glycerol 3-phosphate => Octadecenoate (n-C18:1) + H+ + Glycerol 3-phosphate  (periplasm)
   Genes: G_QEQ26266__46__1 [QEQ26266.1]

134. Lysophospholipase L1 (2-acylglycerophosphoglycerol, n-C14:0) (periplasm)
   H2O + 1-Acyl-sn-glycero-3-phosphoglycerol (n-C14:0) => H+ + Tetradecanoate (n-C14:0) + Glycerophosphoglycerol  (periplasm)
   Genes: G_QEQ26266__46__1 [QEQ26266.1]

135. Lysophospholipase L1 (2-acylglycerophosphoethanolamine, n-C16:1) (periplasm)
   H2O + 1-Acyl-sn-glycero-3-phosphoethanolamine (n-C16:1) => H+ + Sn-Glycero-3-phosphoethanolamine + Hexadecenoate (n-C16:1)  (periplasm)
   Genes: G_QEQ26266__46__1 [QEQ26266.1]

136. Glycerophosphodiester phosphodiesterase (Glycerophosphoethanolamine), EC 3.1.4.46, 3.1.4.2
   H2O + Sn-Glycero-3-phosphoethanolamine => H+ + Glycerol 3-phosphate + Ethanolamine  (periplasm)
   Genes: G_QEQ23196__46__1 [QEQ23196.1]

137. Lysophospholipase L1 (2-acylglycerophosphoethanolamine, n-C14:0) (periplasm)
   H2O + 1-Acyl-sn-glycero-3-phosphoethanolamine (n-C14:0) => H+ + Sn-Glycero-3-phosphoethanolamine + Tetradecanoate (n-C14:0)  (periplasm)
   Genes: G_QEQ26266__46__1 [QEQ26266.1]

138. Lysophospholipase L1 (2-acylglycerophosphoglycerol, n-C12:0) (periplasm)
   H2O + 1-Acyl-sn-glycero-3-phosphoglycerol (n-C12:0) => H+ + Glycerophosphoglycerol + Dodecanoate (n-C12:0)  (periplasm)
   Genes: G_QEQ26266__46__1 [QEQ26266.1]

139. Lysophospholipase L1 (2-acylglycerophosphoglycerol, n-C16:1) (periplasm)
   H2O + 1-Acyl-sn-glycero-3-phosphoglycerol (n-C16:1) => H+ + Glycerophosphoglycerol + Hexadecenoate (n-C16:1)  (periplasm)
   Genes: G_QEQ26266__46__1 [QEQ26266.1]

140. Lysophospholipase L1 (2-acylglycerophosphoglycerol, n-C16:0) (periplasm)
   H2O + 1-Acyl-sn-glycero-3-phosphoglycerol (n-C16:0) => Hexadecanoate (n-C16:0) + H+ + Glycerophosphoglycerol  (periplasm)
   Genes: G_QEQ26266__46__1 [QEQ26266.1]

141. Lysophospholipase L1 (2-acylglycerophosphoethanolamine, n-C18:1) (periplasm)
   H2O + 1-Acyl-sn-glycero-3-phosphoethanolamine (n-C18:1) => Octadecenoate (n-C18:1) + H+ + Sn-Glycero-3-phosphoethanolamine  (periplasm)
   Genes: G_QEQ26266__46__1 [QEQ26266.1]

142. Lysophospholipase L1 (2-acylglycerophosphoethanolamine, n-C18:0) (periplasm)
   H2O + 1-Acyl-sn-glycero-3-phosphoethanolamine (n-C18:0) => H+ + Sn-Glycero-3-phosphoethanolamine + Octadecanoate (n-C18:0)  (periplasm)
   Genes: G_QEQ26266__46__1 [QEQ26266.1]

143. Lysophospholipase L1 (2-acylglycerophosphoethanolamine, n-C16:0) (periplasm)
   H2O + 1-Acyl-sn-glycero-3-phosphoethanolamine (n-C16:0) => Hexadecanoate (n-C16:0) + H+ + Sn-Glycero-3-phosphoethanolamine  (periplasm)
   Genes: G_QEQ26266__46__1 [QEQ26266.1]

144. Lysophospholipase L1 (2-acylglycerophosphoethanolamine, n-C14:1) (periplasm)
   H2O + 1-Acyl-sn-glycero-3-phosphoethanolamine (n-C14:1) => H+ + Sn-Glycero-3-phosphoethanolamine + Tetradecenoate (n-C14:1)  (periplasm)
   Genes: G_QEQ26266__46__1 [QEQ26266.1]

145. Lysophospholipase L1 (2-acylglycerophosphoglycerol, n-C18:1) (periplasm)
   H2O + 1-Acyl-sn-glycero-3-phosphoglycerol (n-C18:1) => Octadecenoate (n-C18:1) + H+ + Glycerophosphoglycerol  (periplasm)
   Genes: G_QEQ26266__46__1 [QEQ26266.1]

146. Lysophospholipase L1 (2-acylglycerophosphoglycerol, n-C18:0) (periplasm)
   H2O + 1-Acyl-sn-glycero-3-phosphoglycerol (n-C18:0) => H+ + Octadecanoate (n-C18:0) + Glycerophosphoglycerol  (periplasm)
   Genes: G_QEQ26266__46__1 [QEQ26266.1]

147. Aldose reductase (acetol)
   H+ + NADH + Acetol cytosol => NAD+ + (R)-Propane-1,2-diol  (cytoplasm)
   Genes: G_QEQ24500__46__1 [QEQ24500.1]

148. Diacylglycerol kinase (n-C12:0)
   ATP + 1,2-Diacyl-sn-glycerol (didodecanoyl, n-C12:0) => H+ + ADP + 1,2-didodecanoyl-sn-glycerol 3-phosphate  (cytoplasm)
   Genes: G_QEQ22008__46__1 [QEQ22008.1]

149. Phospholipase A1 (phosphatidate, n-C18:0) (periplasm), EC 3.1.1.32
   H2O + 1,2-dioctadecanoyl-sn-glycerol 3-phosphate => Octadecanoate (n-C18:0) + 2-octadecanoyl-sn-glycerol 3-phosphate  (periplasm)
   Genes: G_QEQ24776__46__1 [QEQ24776.1]

150. Phospholipase A1 (phosphatidate, n-C16:0) (periplasm), EC 3.1.1.32
   H2O + 1,2-dihexadecanoyl-sn-glycerol 3-phosphate => Hexadecanoate (n-C16:0) + 2-hexadecanoyl-sn-glycerol 3-phosphate  (periplasm)
   Genes: G_QEQ24776__46__1 [QEQ24776.1]

151. Phospholipase A1 (phosphatidate, n-C14:1) (periplasm), EC 3.1.1.32
   H2O + 1,2-ditetradec-7-enoyl-sn-glycerol 3-phosphate => 2-tetradec-7-enoyl-sn-glycerol 3-phosphate + Tetradecenoate (n-C14:1)  (periplasm)
   Genes: G_QEQ24776__46__1 [QEQ24776.1]

152. Phospholipase A1 (phosphatidate, n-C14:0) (periplasm), EC 3.1.1.32
   H2O + 1,2-ditetradecanoyl-sn-glycerol 3-phosphate => 2-tetradecanoyl-sn-glycerol 3-phosphate + Tetradecanoate (n-C14:0)  (periplasm)
   Genes: G_QEQ24776__46__1 [QEQ24776.1]

153. Phospholipase A1 (phosphatidate, n-C12:0) (periplasm), EC 3.1.1.32
   H2O + 1,2-didodecanoyl-sn-glycerol 3-phosphate => Dodecanoate (n-C12:0) + 2-dodecanoyl-sn-glycerol 3-phosphate  (periplasm)
   Genes: G_QEQ24776__46__1 [QEQ24776.1]

154. Phospholipase A2 (phosphatidylethanolamine, n-C12:0) (periplasm)
   H2O + Phosphatidylethanolamine (didodecanoyl, n-C12:0) => H+ + 1-Acyl-sn-glycero-3-phosphoethanolamine (n-C12:0) + Dodecanoate (n-C12:0)  (periplasm)
   Genes: G_QEQ24776__46__1 [QEQ24776.1]

155. Lysophospholipase L1 (2-acylglycerophosphoethanolamine, n-C12:0) (periplasm)
   H2O + 1-Acyl-sn-glycero-3-phosphoethanolamine (n-C12:0) => H+ + Sn-Glycero-3-phosphoethanolamine + Dodecanoate (n-C12:0)  (periplasm)
   Genes: G_QEQ26266__46__1 [QEQ26266.1]

156. Phospholipase A1 (phosphatidylethanolamine, n-C18:0) (periplasm), EC 3.1.1.32
   H2O + Phosphatidylethanolamine (dioctadecanoyl, n-C18:0) => H+ + Octadecanoate (n-C18:0) + 2-Acyl-sn-glycero-3-phosphoethanolamine (n-C18:0)  (periplasm)
   Genes: G_QEQ24776__46__1 [QEQ24776.1]

157. Phospholipase A1 (phosphatidylethanolamine, n-C16:0) (periplasm), EC 3.1.1.32
   H2O + Phosphatidylethanolamine (dihexadecanoyl, n-C16:0) => Hexadecanoate (n-C16:0) + H+ + 2-Acyl-sn-glycero-3-phosphoethanolamine (n-C16:0)  (periplasm)
   Genes: G_QEQ24776__46__1 [QEQ24776.1]

158. Phospholipase A1 (phosphatidylethanolamine, n-C14:0) (periplasm)
   Phosphatidylethanolamine (ditetradecanoyl, n-C14:0) + H2O => 2-Acyl-sn-glycero-3-phosphoethanolamine (n-C14:0) + H+ + Tetradecanoate (n-C14:0)  (periplasm)
   Genes: G_QEQ24776__46__1 [QEQ24776.1]

159. Apolipoprotein N-acyltransferase (phosphatidylethanolamine, periplasm)
   Applipoprotein + Phosphatidylethanolamine (dihexadecanoyl, n-C16:0) => Lipoprotein + 2-Acyl-sn-glycero-3-phosphoethanolamine (n-C16:0)  (periplasm)
   Genes: G_QEQ25099__46__1 [QEQ25099.1]